bile acid 7beta-dehydroxylation in an organism or community that the file does not name
Subsystem of GCA_036503815.1 (dienerlab/2026_strain_course), a genome-scale metabolic model of an organism or community that the file does not name. It holds 5 reactions and 2 genes.

1. deoxycholoyl-CoA hydrolase (rxn05048_c0), EC 2.8.3.25
   H2O + Deoxycholoyl-CoA -> 2 H+ + CoA + Deoxycholate  (cytosol)
   Genes: AP027764_1_3780

2. bile acid CoA-transferase (rxn90079_c0), EC 2.8.3.25
   H+ + Cholate + 12alpha-hydroxy-3-oxochol-4,6-dien-24-oyl-CoA -> Choloyl-CoA + 12alpha-Hydroxy-3-oxochola-4,6-dienoate  (cytosol)
   Genes: AP027764_1_3780

3. 3-dehydro-bile acid Δ4,6-reductase (rxn41554_c0), EC 1.3.1.116
   H+ + NADH + 12alpha-Hydroxy-3-oxochola-4,6-dienoate -> NAD + 12-alpha-hydroxy-3 oxochol-4-enoate  (cytosol)
   Genes: AP027764_1_683

4. bile acid CoA-transferase (rxn90080_c0), EC 2.8.3.25
   H+ + Chenodiol + 3-oxo-delta4,6-7-deoxy-chenodeoxycholoyl-CoA -> Chenodeoxycholoyl-CoA + 3-oxochol-4,6-dienoate-c0  (cytosol)
   Genes: AP027764_1_3780

5. 3-dehydro-bile acid Δ4,6-reductase (rxn90081_c0), EC 1.3.1.116
   H+ + NADH + 3-oxochol-4,6-dienoate-c0 -> NAD + 3-oxochol-4-en-24-oate-c0  (cytosol)
   Genes: AP027764_1_683